A KEGG organism pathway
Organism: Brucella melitensis bv. 3 Ether (Prokaryotes > Bacteria > Alphaproteobacteria > Brucella)
Genes are placed on KEGG's reference pathway by orthology. The organism may not use every step.

Reactions
Lactoyl-CoA => (S)-Lactate. Lactoyl-CoA + Acetate <=> (S)-Lactate + Acetyl-CoA (R05508, EC 2.8.3.1). Catalysed by propionate CoA-transferase: DK62_1535.
Acrylamide => Acrylic acid. Acrylic acid + Ammonia <=> Acrylamide + H2O (R05551, EC 3.5.1.4). Catalysed by amidase: DK62_2156, DK62_2353.
3-Vinylcatechol => 2-Hydroxy-6-oxoocta-2,4,7-trienoate. 3-Vinylcatechol + Oxygen <=> 2-Hydroxy-6-oxoocta-2,4,7-trienoate (R05404, EC 1.13.11.2). Catalysed by catechol 2,3-dioxygenase: DK62_563.
2-Phenylacetamide => Phenylacetic acid. 2-Phenylacetamide + H2O <=> Phenylacetic acid + Ammonia (R02540, EC 3.5.1.4). Catalysed by amidase: DK62_2156, DK62_2353.

The pathway described above: Styrene degradation - Brucella melitensis bv. 3 Ether
KEGG pathway bmee00643
Class: Metabolism > Xenobiotics biodegradation and metabolism
